Glycerophospholipid metabolism in Lactobacillus algidus DSM 15638
Subsystem of EMBL GEMs Lactobacillus algidus DSM 15638, a genome-scale metabolic model of Lactobacillus algidus DSM 15638. It holds 84 reactions and 8 genes.
The model file names no subsystems; reactions are grouped by the subsystem or pathway that their identifiers have in BiGG, VMH, KEGG or MetaCyc, so a group may be only a fragment of its pathway.

- Dodecanoyl-ACP (n-C12:0ACP) + H+ + Phosphate -> Acyl carrier protein + Dodecanoly-phosphate (n-C12:0) in the cytosol. Acyl-(acyl carrier protein):phosphate acyltransferase (C12:0), encoded by plsX [WP_057973458_1].
- Dodecanoly-phosphate (n-C12:0) + Glycerol 3-phosphate -> 1-dodecanoyl-sn-glycerol 3-phosphate + H+ + Phosphate in the cytosol. Acyl-phosphate:glycerol-3-phosphate acyltransferase (C12:0), encoded by plsY [WP_057973536_1].
- 1-dodecanoyl-sn-glycerol 3-phosphate + Dodecanoyl-ACP (n-C12:0ACP) -> Acyl carrier protein + 1,2-didodecanoyl-sn-glycerol 3-phosphate in the cytosol. 1-tetradecanoyl-sn-glycerol 3-phosphate O-acyltransferase (n-C12:0) (EC 2.3.1.51), no gene assigned.
- H+ + Myristoyl-ACP (n-C14:0ACP) + Phosphate -> Acyl carrier protein + Tetradecanoyl-phosphate (n-C14:0) in the cytosol. Acyl-(acyl carrier protein):phosphate acyltransferase (C14:0), encoded by plsX [WP_057973458_1].
- Glycerol 3-phosphate + Tetradecanoyl-phosphate (n-C14:0) -> 1-tetradecanoyl-sn-glycerol 3-phosphate + H+ + Phosphate in the cytosol. Acyl-phosphate:glycerol-3-phosphate acyltransferase (C14:0), encoded by plsY [WP_057973536_1].
- 1-tetradecanoyl-sn-glycerol 3-phosphate + Myristoyl-ACP (n-C14:0ACP) -> Acyl carrier protein + 1,2-ditetradecanoyl-sn-glycerol 3-phosphate in the cytosol. 1-tetradecanoyl-sn-glycerol 3-phosphate O-acyltransferase (n-C14:0) (EC 2.3.1.51), no gene assigned.
- CTP + H+ + 1,2-ditetradecanoyl-sn-glycerol 3-phosphate -> CDP-1,2-ditetradecanoylglycerol + Diphosphate in the cytosol. CDP-diacylglycerol synthetase (n-C14:0) (EC 2.7.7.41), encoded by AC19D9_RS01155 [WP_057974568_1].
- CDP-1,2-ditetradecanoylglycerol + L-Serine -> CMP + H+ + Phosphatidylserine (ditetradecanoyl, n-C14:0) in the cytosol. Phosphatidylserine syntase (n-C14:0), no gene assigned.
- H+ + Phosphatidylserine (ditetradecanoyl, n-C14:0) -> CO2 + Phosphatidylethanolamine (ditetradecanoyl, n-C14:0) in the cytosol. Phosphatidylserine decarboxylase (n-C14:0), no gene assigned.
- H+ + Phosphate + Cis-tetradec-7-enoyl-[acyl-carrier protein] (n-C14:1) -> Acyl carrier protein + Tetradecanoyl-phosphate (n-C14:1) in the cytosol. Acyl-(acyl carrier protein):phosphate acyltransferase (C14:1), encoded by plsX [WP_057973458_1].
- H2O + Tetradecanoyl-phosphate (n-C14:1) -> 2 H+ + Phosphate + Tetradecenoate (n-C14:1) in the cytosol. Acylphosphatase (C14:1), no gene assigned.
- 2-Acyl-sn-glycero-3-phosphoethanolamine (n-C14:1) + ATP + Tetradecenoate (n-C14:1) -> AMP + Phosphatidylethanolamine (ditetradec-7-enoyl, n-C14:1) + Diphosphate in the cytosol. 2-acyl-glycerophospho-ethanolamine acyltransferase (n-C14:1), no gene assigned.
- H+ + Palmitoyl-ACP (n-C16:0ACP) + Phosphate -> Acyl carrier protein + Hexadecanoyl-phosphate (n-C16:0) in the cytosol. Acyl-(acyl carrier protein):phosphate acyltransferase (C16:0), encoded by plsX [WP_057973458_1].
- Glycerol 3-phosphate + Hexadecanoyl-phosphate (n-C16:0) -> 1-hexadecanoyl-sn-glycerol 3-phosphate + H+ + Phosphate in the cytosol. Acyl-phosphate:glycerol-3-phosphate acyltransferase (C16:0), encoded by plsY [WP_057973536_1].
- 1-hexadecanoyl-sn-glycerol 3-phosphate + Palmitoyl-ACP (n-C16:0ACP) -> Acyl carrier protein + 1,2-dihexadecanoyl-sn-glycerol 3-phosphate in the cytosol. 1-hexadecanoyl-sn-glycerol 3-phosphate O-acyltransferase (n-C16:0) (EC 2.3.1.51), no gene assigned.
- CTP + H+ + 1,2-dihexadecanoyl-sn-glycerol 3-phosphate -> CDP-1,2-dihexadecanoylglycerol + Diphosphate in the cytosol. CDP-diacylglycerol synthetase (n-C16:0) (EC 2.7.7.41), encoded by AC19D9_RS01155 [WP_057974568_1].
- CDP-1,2-dihexadecanoylglycerol + Glycerol 3-phosphate -> CMP + H+ + Phosphatidylglycerophosphate (dihexadecanoyl, n-C16:0) in the cytosol. Phosphatidylglycerol synthase (n-C16:0) (EC 2.7.8.5), no gene assigned.
- H+ + Cis-hexadec-9-enoyl-[acyl-carrier protein] (n-C16:1) + Phosphate -> Acyl carrier protein + Hexadecanoyl-phosphate (n-C16:1) in the cytosol. Acyl-(acyl carrier protein):phosphate acyltransferase (C16:1), encoded by plsX [WP_057973458_1].
- Glycerol 3-phosphate + Hexadecanoyl-phosphate (n-C16:1) -> 1-hexadec-9-enoyl-sn-glycerol 3-phosphate + H+ + Phosphate in the cytosol. Acyl-phosphate:glycerol-3-phosphate acyltransferase (C16:1), encoded by plsY [WP_057973536_1].
- 1-hexadec-9-enoyl-sn-glycerol 3-phosphate + Cis-hexadec-9-enoyl-[acyl-carrier protein] (n-C16:1) -> Acyl carrier protein + 1,2-dihexadec-9-enoyl-sn-glycerol 3-phosphate in the cytosol. 1-hexadec-7-enoyl-sn-glycerol 3-phosphate O-acyltransferase (n-C16:1) (EC 2.3.1.51), no gene assigned.
- CTP + H+ + 1,2-dihexadec-9-enoyl-sn-glycerol 3-phosphate -> CDP-1,2-dihexadec-9-enoylglycerol + Diphosphate in the cytosol. CDP-diacylglycerol synthetase (n-C16:1) (EC 2.7.7.41), encoded by AC19D9_RS01155 [WP_057974568_1].
- CDP-1,2-dihexadec-9-enoylglycerol + L-Serine -> CMP + H+ + Phosphatidylserine (dihexadec-9-enoyl, n-C16:1) in the cytosol. Phosphatidylserine syntase (n-C16:1) (EC 2.7.8.8), no gene assigned.
- H+ + Phosphatidylserine (dihexadec-9-enoyl, n-C16:1) -> CO2 + Phosphatidylethanolamine (dihexadec-9enoyl, n-C16:1) in the cytosol. Phosphatidylserine decarboxylase (n-C16:1) (EC 4.1.1.65), no gene assigned.
- H+ + Octadecanoyl-ACP (n-C18:0ACP) + Phosphate -> Acyl carrier protein + Octadecanoyl-phosphate (n-C18:0) in the cytosol. Acyl-(acyl carrier protein):phosphate acyltransferase (C18:0), encoded by plsX [WP_057973458_1].
- Glycerol 3-phosphate + Octadecanoyl-phosphate (n-C18:0) -> 1-octadecanoyl-sn-glycerol 3-phosphate + H+ + Phosphate in the cytosol. Acyl-phosphate:glycerol-3-phosphate acyltransferase (C18:0), encoded by plsY [WP_057973536_1].
- 1-octadecanoyl-sn-glycerol 3-phosphate + Octadecanoyl-ACP (n-C18:0ACP) -> Acyl carrier protein + 1,2-dioctadecanoyl-sn-glycerol 3-phosphate in the cytosol. 1-octadecanoyl-sn-glycerol 3-phosphate O-acyltransferase (n-C18:0) (EC 2.3.1.51), no gene assigned.
- CTP + H+ + 1,2-dioctadecanoyl-sn-glycerol 3-phosphate -> CDP-1,2-dioctadecanoylglycerol + Diphosphate in the cytosol. CDP-diacylglycerol synthetase (n-C18:0) (EC 2.7.7.41), encoded by AC19D9_RS01155 [WP_057974568_1].
- CDP-1,2-dioctadecanoylglycerol + Glycerol 3-phosphate -> CMP + H+ + Phosphatidylglycerophosphate (dioctadecanoyl, n-C18:0) in the cytosol. Phosphatidylglycerol synthase (n-C18:0) (EC 2.7.8.5), no gene assigned.
- CDP-1,2-dioctadecanoylglycerol + L-Serine -> CMP + H+ + Phosphatidylserine (dioctadecanoyl, n-C18:0) in the cytosol. Phosphatidylserine syntase (n-C18:0) (EC 2.7.8.8), no gene assigned.
- H+ + Phosphatidylserine (dioctadecanoyl, n-C18:0) -> CO2 + Phosphatidylethanolamine (dioctadecanoyl, n-C18:0) in the cytosol. Phosphatidylserine decarboxylase (n-C18:0) (EC 4.1.1.65), no gene assigned.
- H+ + Cis-octadec-11-enoyl-[acyl-carrier protein] (n-C18:1) + Phosphate -> Acyl carrier protein + Octadecanoyl-phosphate (n-C18:1) in the cytosol. Acyl-(acyl carrier protein):phosphate acyltransferase (C18:1), encoded by plsX [WP_057973458_1].
- Glycerol 3-phosphate + Octadecanoyl-phosphate (n-C18:1) -> 1-octadec-11-enoyl-sn-glycerol 3-phosphate + H+ + Phosphate in the cytosol. Acyl-phosphate:glycerol-3-phosphate acyltransferase (C18:1), encoded by plsY [WP_057973536_1].
- 1-octadec-11-enoyl-sn-glycerol 3-phosphate + Cis-octadec-11-enoyl-[acyl-carrier protein] (n-C18:1) -> Acyl carrier protein + 1,2-dioctadec-11-enoyl-sn-glycerol 3-phosphate in the cytosol. 1-octadec-7-enoyl-sn-glycerol 3-phosphate O-acyltransferase (n-C18:1) (EC 2.3.1.51), no gene assigned.
- CTP + H+ + 1,2-dioctadec-11-enoyl-sn-glycerol 3-phosphate -> CDP-1,2-dioctadec-11-enoylglycerol + Diphosphate in the cytosol. CDP-diacylglycerol synthetase (n-C18:1) (EC 2.7.7.41), encoded by AC19D9_RS01155 [WP_057974568_1].
- CDP-1,2-dioctadec-11-enoylglycerol + L-Serine -> CMP + H+ + Phosphatidylserine (dioctadec-11-enoyl, n-C18:1) in the cytosol. Phosphatidylserine syntase (n-C18:1) (EC 2.7.8.8), no gene assigned.
- H+ + Phosphatidylserine (dioctadec-11-enoyl, n-C18:1) -> CO2 + Phosphatidylethanolamine (dioctadec-11-enoyl, n-C18:1) in the cytosol. Phosphatidylserine decarboxylase (n-C18:1) (EC 4.1.1.65), no gene assigned.
- 1,2-Diacyl-sn-glycerol (ditetradecanoyl, n-C14:0) + ATP -> ADP + H+ + 1,2-ditetradecanoyl-sn-glycerol 3-phosphate in the cytosol. Diacylglycerol kinase (n-C14:0), encoded by WP_057973648.1.
- 1,2-Diacyl-sn-glycerol (dihexadecanoyl, n-C16:0) + ATP -> ADP + H+ + 1,2-dihexadecanoyl-sn-glycerol 3-phosphate in the cytosol. Diacylglycerol kinase (n-C16:0) (EC 2.7.1.107), encoded by WP_057973648.1.
- 1,2-Diacyl-sn-glycerol (dihexadec-9-enoyl, n-C16:1) + ATP -> ADP + H+ + 1,2-dihexadec-9-enoyl-sn-glycerol 3-phosphate in the cytosol. Diacylglycerol kinase (n-C16:1), encoded by WP_057973648.1.
- 1,2-Diacyl-sn-glycerol (dioctadecanoyl, n-C18:0) + ATP -> ADP + H+ + 1,2-dioctadecanoyl-sn-glycerol 3-phosphate in the cytosol. Diacylglycerol kinase (n-C18:0), encoded by WP_057973648.1.
- 1,2-Diacyl-sn-glycerol (dioctadec-11-enoyl, n-C18:1) + ATP -> ADP + H+ + 1,2-dioctadec-11-enoyl-sn-glycerol 3-phosphate in the cytosol. Diacylglycerol kinase (n-C18:1), encoded by WP_057973648.1.
- 2-dodecanoyl-sn-glycerol 3-phosphate + H2O -> Dodecanoate (n-C12:0) + Glycerol 3-phosphate + 2 H+ in the cytosol. Lysophospholipase L2 (2-acylglycerophosphotidate, n-C12:0) (EC 3.1.1.5), no gene assigned.
- Dodecanoyl-ACP (n-C12:0ACP) + Glycerol 3-phosphate -> 1-dodecanoyl-sn-glycerol 3-phosphate + Acyl carrier protein in the cytosol. Glycerol-3-phosphate acyltransferase (C12:0) (EC 2.3.1.15), encoded by plsX [WP_057973458_1].
- Glycerol 3-phosphate + Myristoyl-ACP (n-C14:0ACP) -> 1-tetradecanoyl-sn-glycerol 3-phosphate + Acyl carrier protein in the cytosol. Glycerol-3-phosphate acyltransferase (C14:0) (EC 2.3.1.15), encoded by plsX [WP_057973458_1].
- Glycerol 3-phosphate + Palmitoyl-ACP (n-C16:0ACP) -> 1-hexadecanoyl-sn-glycerol 3-phosphate + Acyl carrier protein in the cytosol. Glycerol-3-phosphate acyltransferase (C16:0) (EC 2.3.1.15), encoded by plsX [WP_057973458_1] or plsY [WP_057973536_1].
- Glycerol 3-phosphate + Cis-hexadec-9-enoyl-[acyl-carrier protein] (n-C16:1) -> 1-hexadec-9-enoyl-sn-glycerol 3-phosphate + Acyl carrier protein in the cytosol. Glycerol-3-phosphate acyltransferase (C16:1) (EC 2.3.1.15), encoded by plsX [WP_057973458_1] or plsY [WP_057973536_1].
- Glycerol 3-phosphate + Octadecanoyl-ACP (n-C18:0ACP) -> 1-octadecanoyl-sn-glycerol 3-phosphate + Acyl carrier protein in the cytosol. Glycerol-3-phosphate acyltransferase (C18:0) (EC 2.3.1.15), encoded by plsX [WP_057973458_1] or plsY [WP_057973536_1].
- Glycerol 3-phosphate + Cis-octadec-11-enoyl-[acyl-carrier protein] (n-C18:1) -> 1-octadec-11-enoyl-sn-glycerol 3-phosphate + Acyl carrier protein in the cytosol. Glycerol-3-phosphate acyltransferase (C18:1) (EC 2.3.1.15), encoded by plsX [WP_057973458_1] or plsY [WP_057973536_1].
- Glycerol 3-phosphate + NAD+ <-> Dihydroxyacetone phosphate + H+ + NADH in the cytosol. Glycerol-3-phosphate dehydrogenase (NAD) (EC 1.1.1.94), encoded by AC19D9_RS05690 [WP_057973691_1].
- Glycerol 3-phosphate + Menaquinone 7 -> Dihydroxyacetone phosphate + Menaquinol 7 in the cytosol. Glycerol 3 phosphate dehydrogenase  menaquinone 7, encoded by glpO [WP_057974050_1].
- 2-tetradecanoyl-sn-glycerol 3-phosphate + H2O -> Glycerol 3-phosphate + 2 H+ + Tetradecanoate (n-C14:0) in the cytosol. Lysophospholipase L2 (2-acylglycerophosphotidate, n-C14:0) (EC 3.1.1.5), no gene assigned.
- 2-hexadecanoyl-sn-glycerol 3-phosphate + H2O -> Glycerol 3-phosphate + 2 H+ + Hexadecanoate (n-C16:0) in the cytosol. Lysophospholipase L2 (2-acylglycerophosphotidate, n-C16:0) (EC 3.1.1.5), no gene assigned.
- 2-Acyl-sn-glycero-3-phosphoethanolamine (n-C16:0) + ATP + Hexadecanoate (n-C16:0) -> AMP + Phosphatidylethanolamine (dihexadecanoyl, n-C16:0) + Diphosphate in the cytosol. 2-acyl-glycerophospho-ethanolamine acyltransferase (n-C16:0) (EC 2.3.1.40), no gene assigned.
- 2-Acyl-sn-glycero-3-phosphoglycerol (n-C16:0) + ATP + Hexadecanoate (n-C16:0) -> AMP + Phosphatidylglycerol (dihexadecanoyl, n-C16:0) + Diphosphate in the cytosol. 2-acyl-glycerophospho-glycerol acyltransferase (n-C16:0), no gene assigned.
- 2-hexadec-9-enoyl-sn-glycerol 3-phosphate + H2O -> Glycerol 3-phosphate + 2 H+ + Hexadecenoate (n-C16:1) in the cytosol. Lysophospholipase L2 (2-acylglycerophosphotidate, n-C16:1), no gene assigned.
- 2-octadec-11-enoyl-sn-glycerol 3-phosphate + H2O -> Glycerol 3-phosphate + 2 H+ + Octadecenoate (n-C18:1) in the cytosol. Lysophospholipase L2 (2-acylglycerophosphotidate, n-C18:1), no gene assigned.
- 2-Acyl-sn-glycero-3-phosphoethanolamine (n-C14:0) + H2O -> Sn-Glycero-3-phosphoethanolamine + H+ + Tetradecanoate (n-C14:0) in the cytosol. Lysophospholipase L2 (2-acylglycerophosphoethanolamine, n-C14:0), no gene assigned.
- Sn-Glycero-3-phosphoethanolamine + H2O -> Ethanolamine + Glycerol 3-phosphate + H+ in the cytosol. Glycerophosphodiester phosphodiesterase (Glycerophosphoethanolamine) (EC 3.1.4.46), encoded by AC19D9_RS00390 [WP_057973413_1] or AC19D9_RS03265 [WP_057974692_1].
- 2-Acyl-sn-glycero-3-phosphoethanolamine (n-C16:1) + H2O -> Sn-Glycero-3-phosphoethanolamine + H+ + Hexadecenoate (n-C16:1) in the cytosol. Lysophospholipase L2 (2-acylglycerophosphoethanolamine, n-C16:1), no gene assigned.
- H2O + 1,2-ditetradecanoyl-sn-glycerol 3-phosphate -> 1,2-Diacyl-sn-glycerol (ditetradecanoyl, n-C14:0) + Phosphate in the periplasm. Phosphatidate phosphatase (periplasmic, n-C14:0), no gene assigned.
- H2O + 1,2-dihexadecanoyl-sn-glycerol 3-phosphate -> 1,2-Diacyl-sn-glycerol (dihexadecanoyl, n-C16:0) + Phosphate in the periplasm. Phosphatidate phosphatase (periplasmic, n-C16:0) (EC 3.1.3.4), no gene assigned.
- H2O + 1,2-dihexadec-9-enoyl-sn-glycerol 3-phosphate -> 1,2-Diacyl-sn-glycerol (dihexadec-9-enoyl, n-C16:1) + Phosphate in the periplasm. Phosphatidate phosphatase (periplasmic, n-C16:1), no gene assigned.
- H2O + 1,2-dioctadecanoyl-sn-glycerol 3-phosphate -> 1,2-Diacyl-sn-glycerol (dioctadecanoyl, n-C18:0) + Phosphate in the periplasm. Phosphatidate phosphatase (periplasmic, n-C18:0), no gene assigned.
- H2O + 1,2-dioctadec-11-enoyl-sn-glycerol 3-phosphate -> 1,2-Diacyl-sn-glycerol (dioctadec-11-enoyl, n-C18:1) + Phosphate in the periplasm. Phosphatidate phosphatase (periplasmic, n-C18:1), no gene assigned.
- H2O + Phosphatidylglycerophosphate (dihexadecanoyl, n-C16:0) -> Phosphatidylglycerol (dihexadecanoyl, n-C16:0) + Phosphate in the periplasm. Phosphatidylglycerol phosphate phosphatase (periplasm, n-C16:0) (EC 3.1.3.27), no gene assigned.
- H2O + Phosphatidylglycerol (dihexadecanoyl, n-C16:0) -> 2-Acyl-sn-glycero-3-phosphoglycerol (n-C16:0) + H+ + Hexadecanoate (n-C16:0) in the periplasm. Phospholipase A1 (phosphatidylglycerol, n-C16:0) (periplasm), no gene assigned.
- H2O + Phosphatidylglycerol (dihexadecanoyl, n-C16:0) -> 1-Acyl-sn-glycero-3-phosphoglycerol (n-C16:0) + H+ + Hexadecanoate (n-C16:0) in the periplasm. Phospholipase A2 (phosphatidylglycerol, n-C16:0) (periplasm), no gene assigned.
- 1-Acyl-sn-glycero-3-phosphoglycerol (n-C16:0) + H2O -> Glycerophosphoglycerol + H+ + Hexadecanoate (n-C16:0) in the periplasm. Lysophospholipase L1 (2-acylglycerophosphoglycerol, n-C16:0) (periplasm), no gene assigned.
- H2O + Phosphatidylglycerophosphate (dioctadecanoyl, n-C18:0) -> Phosphatidylglycerol (dioctadecanoyl, n-C18:0) + Phosphate in the periplasm. Phosphatidylglycerol phosphate phosphatase (periplasm, n-C18:0) (EC 3.1.3.27), no gene assigned.
- H2O + Phosphatidylglycerol (dioctadecanoyl, n-C18:0) -> 1-Acyl-sn-glycero-3-phosphoglycerol (n-C18:0) + H+ + Octadecanoate (n-C18:0) in the periplasm. Phospholipase A2 (phosphatidylglycerol, n-C18:0) (periplasm), no gene assigned.
- 1-Acyl-sn-glycero-3-phosphoglycerol (n-C18:0) + H2O -> Glycerophosphoglycerol + H+ + Octadecanoate (n-C18:0) in the periplasm. Lysophospholipase L1 (2-acylglycerophosphoglycerol, n-C18:0) (periplasm), no gene assigned.
- H2O + 1,2-didodecanoyl-sn-glycerol 3-phosphate -> 2-dodecanoyl-sn-glycerol 3-phosphate + Dodecanoate (n-C12:0) in the periplasm. Phospholipase A1 (phosphatidate, n-C12:0) (periplasm) (EC 3.1.1.32), no gene assigned.
- H2O + 1,2-ditetradecanoyl-sn-glycerol 3-phosphate -> 2-tetradecanoyl-sn-glycerol 3-phosphate + Tetradecanoate (n-C14:0) in the periplasm. Phospholipase A1 (phosphatidate, n-C14:0) (periplasm) (EC 3.1.1.32), no gene assigned.
- H2O + 1,2-dihexadecanoyl-sn-glycerol 3-phosphate -> 2-hexadecanoyl-sn-glycerol 3-phosphate + Hexadecanoate (n-C16:0) in the periplasm. Phospholipase A1 (phosphatidate, n-C16:0) (periplasm) (EC 3.1.1.32), no gene assigned.
- H2O + 1,2-dihexadec-9-enoyl-sn-glycerol 3-phosphate -> 2-hexadec-9-enoyl-sn-glycerol 3-phosphate + Hexadecenoate (n-C16:1) in the periplasm. Phospholipase A1 (phosphatidate, n-C16:1) (periplasm), no gene assigned.
- H2O + 1,2-dioctadec-11-enoyl-sn-glycerol 3-phosphate -> 2-octadec-11-enoyl-sn-glycerol 3-phosphate + Octadecenoate (n-C18:1) in the periplasm. Phospholipase A1 (phosphatidate, n-C18:1) (periplasm), no gene assigned.
- H2O + Phosphatidylethanolamine (ditetradecanoyl, n-C14:0) -> 2-Acyl-sn-glycero-3-phosphoethanolamine (n-C14:0) + H+ + Tetradecanoate (n-C14:0) in the periplasm. Phospholipase A1 (phosphatidylethanolamine, n-C14:0) (periplasm), no gene assigned.
- H2O + Phosphatidylethanolamine (ditetradec-7-enoyl, n-C14:1) -> 2-Acyl-sn-glycero-3-phosphoethanolamine (n-C14:1) + H+ + Tetradecenoate (n-C14:1) in the periplasm. Phospholipase A1 (phosphatidylethanolamine, n-C14:1) (periplasm), no gene assigned.
- H2O + Phosphatidylethanolamine (dihexadecanoyl, n-C16:0) -> 2-Acyl-sn-glycero-3-phosphoethanolamine (n-C16:0) + H+ + Hexadecanoate (n-C16:0) in the periplasm. Phospholipase A1 (phosphatidylethanolamine, n-C16:0) (periplasm) (EC 3.1.1.32), no gene assigned.
- H2O + Phosphatidylethanolamine (dihexadec-9enoyl, n-C16:1) -> 2-Acyl-sn-glycero-3-phosphoethanolamine (n-C16:1) + H+ + Hexadecenoate (n-C16:1) in the periplasm. Phospholipase A1 (phosphatidylethanolamine, n-C16:1) (periplasm), no gene assigned.
- H2O + Phosphatidylethanolamine (dioctadecanoyl, n-C18:0) -> 1-Acyl-sn-glycero-3-phosphoethanolamine (n-C18:0) + H+ + Octadecanoate (n-C18:0) in the periplasm. Phospholipase A2 (phosphatidylethanolamine, n-C18:0) (periplasm), no gene assigned.
- 1-Acyl-sn-glycero-3-phosphoethanolamine (n-C18:0) + H2O -> Sn-Glycero-3-phosphoethanolamine + H+ + Octadecanoate (n-C18:0) in the periplasm. Lysophospholipase L1 (2-acylglycerophosphoethanolamine, n-C18:0) (periplasm), no gene assigned.
- H2O + Phosphatidylethanolamine (dioctadec-11-enoyl, n-C18:1) -> 1-Acyl-sn-glycero-3-phosphoethanolamine (n-C18:1) + H+ + Octadecenoate (n-C18:1) in the periplasm. Phospholipase A2 (phosphatidylethanolamine, n-C18:1) (periplasm), no gene assigned.
- 1-Acyl-sn-glycero-3-phosphoethanolamine (n-C18:1) + H2O -> Sn-Glycero-3-phosphoethanolamine + H+ + Octadecenoate (n-C18:1) in the periplasm. Lysophospholipase L1 (2-acylglycerophosphoethanolamine, n-C18:1) (periplasm), no gene assigned.